AOryzifermentans (Anna-cell/mimeco): L-alanine biosynthesis I
Organism: an organism or community that the file does not name
3 reactions and 1 gene.

1. L-Leucine:2-oxoglutarate aminotransferase, EC 2.6.1.42
   2-Oxoglutarate + L-Leucine <-> L-Glutamate + 4MOP  (cytosol)
   Genes: WP_162870690.1

2. L-Valine:2-oxoglutarate aminotransferase, EC 2.6.1.42
   2-Oxoglutarate + L-Valine <-> L-Glutamate + 3-Methyl-2-oxobutanoate  (cytosol)
   Genes: WP_162870690.1

3. L-Isoleucine:2-oxoglutarate aminotransferase, EC 2.6.1.42
   2-Oxoglutarate + L-Isoleucine <-> L-Glutamate + 3MOP  (cytosol)
   Genes: WP_162870690.1